One subsystem of Mergem of draft translated to metanetx (mergem v1.1.0) (natJimenez/eukaryo_methods), a genome-scale metabolic model of an organism or community that the file does not name: 3 reactions and 2 genes.
The model file names no subsystems; reactions are grouped by the subsystem or pathway that their identifiers have in BiGG, VMH, KEGG or MetaCyc, so a group may be only a fragment of its pathway.

1. inositol 1,3,4-triphosphate 6 kinase
   D-myo-inositol (1,3,4)-trisphosphate + ATP => H+ + D-myo-inositol (1,3,4,6)-tetrakisphosphate + ADP  (cytosol)
   Genes: gp_EGW__ONE____THREE____THREE____NINE____THREE______FOUR____SIX______ONE__

2. inositol 1,3,4,6-tetrakisphosphate 5-kinase
   ATP + D-myo-inositol (1,3,4,6)-tetrakisphosphate => H+ + D-myo-inositol 1,3,4,5,6-pentakisphosphate + ADP  (cytosol)
   Genes: gp_EGV__NINE____TWO____TWO____FOUR____NINE______FOUR____SIX______ONE__

3. inositol-tetrakisphosphate 1-kinase
   D-myo-inositol (3,4,5,6)-tetrakisphosphate + ATP => H+ + D-myo-inositol 1,3,4,5,6-pentakisphosphate + ADP  (cytosol)
   Genes: gp_EGW__ONE____THREE____THREE____NINE____THREE______FOUR____SIX______ONE__

Subsystem: D-myo-inositol (3,4,5,6)-tetrakisphosphate biosynthesis